Tryptophan metabolism in Lactobacillus crispatus
Subsystem of Lactobacillus crispatus strain UMNLC24 (Tjmoutinho/Lactobacillus), a genome-scale metabolic model of Lactobacillus crispatus. It holds 5 reactions and 2 genes.
The model file names no subsystems; reactions are grouped by the subsystem or pathway that their identifiers have in BiGG, VMH, KEGG or MetaCyc, so a group may be only a fragment of its pathway.

1. 5-Hydroxykynurenamine decarboxy-lyase, EC 4.1.1.28
   CO2 + 5-Hydroxykynurenamine <=> H+ + 5-Hydroxykynurenine  (cytosol)
   Genes: 47770__SBML_DOTWSBML_DOT__peg_._359

2. L-Tryptophan decarboxy-lyase, EC 4.1.1.105, 4.1.1.28
   L-Tryptophan + H+ => CO2 + Tryptamine  (cytosol)
   Genes: 47770__SBML_DOTWSBML_DOT__peg_._359

3. rxn03366, EC 1.2.1.-
   H2O + NADP + 5-(2'-Formylethyl)-4,6-dihydroxypicolinate <=> NADPH + 2 H+ + 5-(2'-Carboxyethyl)-4,6-dihydroxypicolinate  (cytosol)
   Genes: 47770__SBML_DOTWSBML_DOT__peg_._1487

4. rxn03365, EC 1.2.1.-
   H2O + NAD + 5-(2'-Formylethyl)-4,6-dihydroxypicolinate <=> NADH + 2 H+ + 5-(2'-Carboxyethyl)-4,6-dihydroxypicolinate  (cytosol)
   Genes: 47770__SBML_DOTWSBML_DOT__peg_._1487

5. 5-Hydroxy-L-tryptophan decarboxy-lyase, EC 4.1.1.28
   H+ + 5-Hydroxy-L-tryptophan <=> CO2 + Serotonin  (cytosol)
   Genes: 47770__SBML_DOTWSBML_DOT__peg_._359

Genes: 47770__SBML_DOTWSBML_DOT__peg_._359, 47770__SBML_DOTWSBML_DOT__peg_._1487